Cell Envelope Biosynthesis in an organism or community that the file does not name
Subsystem of R. opacus PD630 (LBLQMM/RhodococcusGSM), a genome-scale metabolic model of an organism or community that the file does not name. It holds 127 reactions and 60 genes.
The model file names no subsystems; reactions are grouped by the subsystem or pathway that their identifiers have in BiGG, VMH, KEGG or MetaCyc, so a group may be only a fragment of its pathway.

- Acetoacetyl-ACP + H+ + Nicotinamide adenine dinucleotide phosphate - reduced <-> (3R)-3-Hydroxyacyl-[acyl-carrier protein] + Nicotinamide adenine dinucleotide phosphate in the cytosol. 3-oxoacyl-[acyl-carrier-protein] reductase (n-C4:0) (EC 1.1.1.100), encoded by WP_005241305.1 or WP_005245262.1 or WP_005246520.1 or WP_005248537.1 or WP_005248746.1 or WP_005252932.1 or WP_025433919.1.
- (3R)-3-Hydroxyacyl-[acyl-carrier protein] -> But-2-enoyl-[acyl-carrier protein] + H2O in the cytosol. 3-hydroxyacyl-[acyl-carrier-protein] dehydratase (n-C4:0) (EC 4.2.1.58), no gene assigned.
- But-2-enoyl-[acyl-carrier protein] + H+ + Nicotinamide adenine dinucleotide - reduced -> Butyryl-ACP (n-C4:0ACP) + Nicotinamide adenine dinucleotide in the cytosol. Enoyl-[acyl-carrier-protein] reductase (NADH) (n-C4:0) (EC 2.3.1.-), encoded by WP_005244599.1 or WP_037180448.1.
- Butyryl-ACP (n-C4:0ACP) + H+ + Malonyl-[acyl-carrier protein] -> 3-Oxohexanoyl-[acyl-carrier protein] + Acyl carrier protein + CO2 in the cytosol. 3-oxoacyl-[acyl-carrier-protein] synthase (n-C6:0) (EC 2.3.1.86), encoded by WP_005246169.1.
- 3-Oxohexanoyl-[acyl-carrier protein] + H+ + Nicotinamide adenine dinucleotide phosphate - reduced <-> (R)-3-Hydroxyhexanoyl-[acyl-carrier protein] + Nicotinamide adenine dinucleotide phosphate in the cytosol. 3-oxoacyl-[acyl-carrier-protein] reductase (n-C6:0) (EC 1.1.1.100, 2.3.1.-, 2.3.1.85), encoded by WP_005241305.1 or WP_005245262.1 or WP_005246520.1 or WP_005248537.1 or WP_005248746.1 or WP_005252932.1 or WP_025433919.1.
- (R)-3-Hydroxyhexanoyl-[acyl-carrier protein] -> H2O + Trans-Hex-2-enoyl-[acyl-carrier protein] in the cytosol. 3-hydroxyacyl-[acyl-carrier-protein] dehydratase (n-C6:0) (EC 2.3.1.-, 2.3.1.85, 2.3.1.86), no gene assigned.
- H+ + Nicotinamide adenine dinucleotide - reduced + Trans-Hex-2-enoyl-[acyl-carrier protein] -> Hexanoyl-ACP (n-C6:0ACP) + Nicotinamide adenine dinucleotide in the cytosol. Enoyl-[acyl-carrier-protein] reductase (NADH) (n-C6:0) (EC 2.3.1.-), encoded by WP_005244599.1 or WP_037180448.1.
- H+ + Hexanoyl-ACP (n-C6:0ACP) + Malonyl-[acyl-carrier protein] -> 3-Oxooctanoyl-[acyl-carrier protein] + Acyl carrier protein + CO2 in the cytosol. 3-oxoacyl-[acyl-carrier-protein] synthase (n-C8:0) (EC 2.3.1.86), encoded by WP_005246169.1.
- 3-Oxooctanoyl-[acyl-carrier protein] + H+ + Nicotinamide adenine dinucleotide phosphate - reduced <-> (R)-3-Hydroxyoctanoyl-[acyl-carrier protein] + Nicotinamide adenine dinucleotide phosphate in the cytosol. 3-oxoacyl-[acyl-carrier-protein] reductase (n-C8:0) (EC 1.1.1.100, 2.3.1.-, 2.3.1.85), encoded by WP_005241305.1 or WP_005245262.1 or WP_005246520.1 or WP_005248537.1 or WP_005248746.1 or WP_005252932.1 or WP_025433919.1.
- (R)-3-Hydroxyoctanoyl-[acyl-carrier protein] -> H2O + Trans-Oct-2-enoyl-[acyl-carrier protein] in the cytosol. 3-hydroxyacyl-[acyl-carrier-protein] dehydratase (n-C8:0) (EC 2.3.1.-, 2.3.1.85, 2.3.1.86), no gene assigned.
- H+ + Nicotinamide adenine dinucleotide - reduced + Trans-Oct-2-enoyl-[acyl-carrier protein] -> Nicotinamide adenine dinucleotide + Octanoyl-ACP (n-C8:0ACP) in the cytosol. Enoyl-[acyl-carrier-protein] reductase (NADH) (n-C8:0) (EC 2.3.1.-), encoded by WP_005244599.1 or WP_037180448.1.
- H+ + Malonyl-[acyl-carrier protein] + Octanoyl-ACP (n-C8:0ACP) -> 3-Oxodecanoyl-[acyl-carrier protein] + Acyl carrier protein + CO2 in the cytosol. 3-oxoacyl-[acyl-carrier-protein] synthase (n-C10:0) (EC 2.3.1.86), encoded by WP_005246169.1.
- 3-Oxodecanoyl-[acyl-carrier protein] + H+ + Nicotinamide adenine dinucleotide phosphate - reduced <-> (R)-3-Hydroxydecanoyl-[acyl-carrier protein] + Nicotinamide adenine dinucleotide phosphate in the cytosol. 3-oxoacyl-[acyl-carrier-protein] reductase (n-C10:0) (EC 1.1.1.100, 2.3.1.-, 2.3.1.85), encoded by WP_005241305.1 or WP_005245262.1 or WP_005246520.1 or WP_005248537.1 or WP_005248746.1 or WP_005252932.1 or WP_025433919.1.
- (R)-3-Hydroxydecanoyl-[acyl-carrier protein] -> H2O + Trans-Dec-2-enoyl-[acyl-carrier protein] in the cytosol. 3-hydroxyacyl-[acyl-carrier-protein] dehydratase (n-C10:0) (EC 2.3.1.-, 2.3.1.85, 2.3.1.86), no gene assigned.
- H+ + Nicotinamide adenine dinucleotide - reduced + Trans-Dec-2-enoyl-[acyl-carrier protein] -> Decanoyl-ACP (n-C10:0ACP) + Nicotinamide adenine dinucleotide in the cytosol. Enoyl-[acyl-carrier-protein] reductase (NADH) (n-C10:0) (EC 2.3.1.-), encoded by WP_005244599.1 or WP_037180448.1.
- Decanoyl-ACP (n-C10:0ACP) + H+ + Malonyl-[acyl-carrier protein] -> 3-Oxododecanoyl-[acyl-carrier protein] + Acyl carrier protein + CO2 in the cytosol. 3-oxoacyl-[acyl-carrier-protein] synthase (n-C12:0) (EC 2.3.1.86), encoded by WP_005246169.1.
- 3-Oxododecanoyl-[acyl-carrier protein] + H+ + Nicotinamide adenine dinucleotide phosphate - reduced <-> (R)-3-Hydroxydodecanoyl-[acyl-carrier protein] + Nicotinamide adenine dinucleotide phosphate in the cytosol. 3-oxoacyl-[acyl-carrier-protein] reductase (n-C12:0) (EC 1.1.1.100, 2.3.1.-, 2.3.1.85), encoded by WP_005241305.1 or WP_005245262.1 or WP_005246520.1 or WP_005248537.1 or WP_005248746.1 or WP_005252932.1 or WP_025433919.1.
- (R)-3-Hydroxydodecanoyl-[acyl-carrier protein] -> H2O + Trans-Dodec-2-enoyl-[acyl-carrier protein] in the cytosol. 3-hydroxyacyl-[acyl-carrier-protein] dehydratase (n-C12:0) (EC 2.3.1.-, 2.3.1.85, 2.3.1.86), no gene assigned.
- H+ + Nicotinamide adenine dinucleotide - reduced + Trans-Dodec-2-enoyl-[acyl-carrier protein] -> Dodecanoyl-ACP (n-C12:0ACP) + Nicotinamide adenine dinucleotide in the cytosol. Enoyl-[acyl-carrier-protein] reductase (NADH) (n-C12:0) (EC 2.3.1.-), encoded by WP_005244599.1 or WP_037180448.1.
- Dodecanoyl-ACP (n-C12:0ACP) + H+ + Malonyl-[acyl-carrier protein] -> 3-Oxotetradecanoyl-[acyl-carrier protein] + Acyl carrier protein + CO2 in the cytosol. 3-oxoacyl-[acyl-carrier-protein] synthase (n-C14:0) (EC 2.3.1.86), encoded by WP_005246169.1.
- 3-Oxotetradecanoyl-[acyl-carrier protein] + H+ + Nicotinamide adenine dinucleotide phosphate - reduced <-> (R)-3-Hydroxytetradecanoyl-[acyl-carrier protein] + Nicotinamide adenine dinucleotide phosphate in the cytosol. 3-oxoacyl-[acyl-carrier-protein] reductase (n-C14:0) (EC 1.1.1.100, 2.3.1.-, 2.3.1.85), encoded by WP_005241305.1 or WP_005245262.1 or WP_005246520.1 or WP_005248537.1 or WP_005248746.1 or WP_005252932.1 or WP_025433919.1.
- (R)-3-Hydroxytetradecanoyl-[acyl-carrier protein] -> H2O + Trans-Tetradec-2-enoyl-[acyl-carrier protein] in the cytosol. 3-hydroxyacyl-[acyl-carrier-protein] dehydratase (n-C14:0) (EC 2.3.1.-, 2.3.1.85, 2.3.1.86), no gene assigned.
- H+ + Nicotinamide adenine dinucleotide - reduced + Trans-Tetradec-2-enoyl-[acyl-carrier protein] -> Myristoyl-ACP (n-C14:0ACP) + Nicotinamide adenine dinucleotide in the cytosol. Enoyl-[acyl-carrier-protein] reductase (NADH) (n-C14:0) (EC 2.3.1.-), encoded by WP_005244599.1 or WP_037180448.1.
- H+ + Malonyl-[acyl-carrier protein] + Myristoyl-ACP (n-C14:0ACP) -> 3-Oxohexadecanoyl-[acyl-carrier protein] + Acyl carrier protein + CO2 in the cytosol. 3-oxoacyl-[acyl-carrier-protein] synthase (n-C16:0) (EC 2.3.1.86), encoded by WP_005246169.1.
- 3-Oxohexadecanoyl-[acyl-carrier protein] + H+ + Nicotinamide adenine dinucleotide phosphate - reduced <-> R-3-hydroxypalmitoyl-[acyl-carrier protein] + Nicotinamide adenine dinucleotide phosphate in the cytosol. 3-oxoacyl-[acyl-carrier-protein] reductase (n-C16:0) (EC 1.1.1.100, 2.3.1.-, 2.3.1.85), encoded by WP_005241305.1 or WP_005245262.1 or WP_005246520.1 or WP_005248537.1 or WP_005248746.1 or WP_005252932.1 or WP_025433919.1.
- R-3-hydroxypalmitoyl-[acyl-carrier protein] -> H2O + Trans-Hexadec-2-enoyl-[acyl-carrier protein] in the cytosol. 3-hydroxyacyl-[acyl-carrier-protein] dehydratase (n-C16:0) (EC 2.3.1.-, 2.3.1.85, 2.3.1.86), no gene assigned.
- H+ + Nicotinamide adenine dinucleotide - reduced + Trans-Hexadec-2-enoyl-[acyl-carrier protein] -> Nicotinamide adenine dinucleotide + Palmitoyl-ACP (n-C16:0ACP) in the cytosol. Enoyl-[acyl-carrier-protein] reductase (NADH) (n-C16:0) (EC 1.3.1.9), encoded by WP_005244599.1 or WP_037180448.1.
- H+ + Malonyl-[acyl-carrier protein] + Palmitoyl-ACP (n-C16:0ACP) -> 3-Oxooctadecanoyl-[acyl-carrier protein] + Acyl carrier protein + CO2 in the cytosol. 3-oxoacyl-[acyl-carrier-protein] synthase (n-C18:0) (EC 2.3.1.41), encoded by WP_005246169.1.
- 3-Oxooctadecanoyl-[acyl-carrier protein] + H+ + Nicotinamide adenine dinucleotide phosphate - reduced <-> (R)-3-Hydroxyoctadecanoyl-[acyl-carrier protein] + Nicotinamide adenine dinucleotide phosphate in the cytosol. 3-oxoacyl-[acyl-carrier-protein] reductase (n-C18:0) (EC 1.1.1.100), encoded by WP_005241305.1 or WP_005245262.1 or WP_005246520.1 or WP_005248537.1 or WP_005248746.1 or WP_005252932.1 or WP_025433919.1.
- (R)-3-Hydroxyoctadecanoyl-[acyl-carrier protein] -> H2O + Trans-octadec-2-enoyl-[acyl-carrier protein] in the cytosol. 3-hydroxyacyl-[acyl-carrier-protein] dehydratase (n-C18:0) (EC 2.3.1.-, 4.2.1.-, 4.2.1.61), no gene assigned.
- H+ + Nicotinamide adenine dinucleotide - reduced + Trans-octadec-2-enoyl-[acyl-carrier protein] -> Nicotinamide adenine dinucleotide + Octadecanoyl-ACP (n-C18:0ACP) in the cytosol. Enoyl-[acyl-carrier-protein] reductase (NADH) (n-C18:0) (EC 1.3.1.9), encoded by WP_005244599.1 or WP_037180448.1.
- H+ + Nicotinamide adenine dinucleotide phosphate - reduced + Trans-octadec-2-enoyl-[acyl-carrier protein] -> Nicotinamide adenine dinucleotide phosphate + Octadecanoyl-ACP (n-C18:0ACP) in the cytosol. Enoyl-[acyl-carrier-protein] reductase (NADPH) (n-C18:0) (EC 1.3.1.10), encoded by WP_037180448.1.
- Acyl carrier protein + ATP + Tetradecanoate (n-C14:0) -> AMP + Myristoyl-ACP (n-C14:0ACP) + Diphosphate in the cytosol. Acyl-[acyl-carrier-protein] synthetase (n-C14:0) (EC 6.2.1.20), encoded by WP_005248999.1.
- H2O + Myristoyl-ACP (n-C14:0ACP) -> Acyl carrier protein + H+ + Tetradecanoate (n-C14:0) in the cytosol. Fatty-acyl-ACP hydrolase (EC 3.1.2.14), encoded by WP_005248538.1.
- Acyl carrier protein + ATP + Tetradecenoate (n-C14:1) -> AMP + Diphosphate + Cis-tetradec-7-enoyl-[acyl-carrier protein] (n-C14:1) in the cytosol. Acyl-[acyl-carrier-protein] synthetase  (n-C14:1) (EC 6.2.1.20), encoded by WP_005248999.1.
- H+ + Malonyl-[acyl-carrier protein] + Cis-tetradec-7-enoyl-[acyl-carrier protein] (n-C14:1) -> 3-oxo-cis-palm-9-eoyl-[acyl-carrier protein] + Acyl carrier protein + CO2 in the cytosol. 3-oxoacyl-[acyl-carrier-protein] synthase (n-C16:1) (EC 2.3.1.41), encoded by WP_005246169.1.
- 3-oxo-cis-palm-9-eoyl-[acyl-carrier protein] + H+ + Nicotinamide adenine dinucleotide phosphate - reduced -> (R)-3-hydroxy-cis-palm-9-eoyl-[acyl-carrier protein] + Nicotinamide adenine dinucleotide phosphate in the cytosol. 3-oxoacyl-[acyl-carrier-protein] reductase (n-C16:1) (EC 1.1.1.100), encoded by WP_005241305.1 or WP_005245262.1 or WP_005246520.1 or WP_005248537.1 or WP_005248746.1 or WP_005252932.1 or WP_025433919.1.
- (R)-3-hydroxy-cis-palm-9-eoyl-[acyl-carrier protein] -> H2O + Trans-3-cis-9-palmitoleoyl-[acyl-carrier protein] in the cytosol. 3-hydroxyacyl-[acyl-carrier-protein] dehydratase (n-C16:1) (EC 4.2.1.61), no gene assigned.
- H+ + Nicotinamide adenine dinucleotide - reduced + Trans-3-cis-9-palmitoleoyl-[acyl-carrier protein] -> Cis-hexadec-9-enoyl-[acyl-carrier protein] (n-C16:1) + Nicotinamide adenine dinucleotide in the cytosol. Enoyl-[acyl-carrier-protein] reductase (NADH) (n-C16:1) (EC 1.3.1.9), encoded by WP_005244599.1 or WP_037180448.1.
- H+ + Cis-hexadec-9-enoyl-[acyl-carrier protein] (n-C16:1) + Malonyl-[acyl-carrier protein] -> 3-oxo-cis-vacc-11-enoyl-[acyl-carrier protein] + Acyl carrier protein + CO2 in the cytosol. 3-oxoacyl-[acyl-carrier-protein] synthase (n-C18:1) (EC 2.3.1.179), encoded by WP_005246169.1.
- 3-oxo-cis-vacc-11-enoyl-[acyl-carrier protein] + H+ + Nicotinamide adenine dinucleotide phosphate - reduced -> (R)-3-hydroxy-cis-vacc-11-enoyl-[acyl-carrier protein] + Nicotinamide adenine dinucleotide phosphate in the cytosol. 3-oxoacyl-[acyl-carrier-protein] reductase (n-C18:1) (EC 1.1.1.100), encoded by WP_005241305.1 or WP_005245262.1 or WP_005246520.1 or WP_005248537.1 or WP_005248746.1 or WP_005252932.1 or WP_025433919.1.
- (R)-3-hydroxy-cis-vacc-11-enoyl-[acyl-carrier protein] -> H2O + Trans-3-cis-11-vacceoyl-[acyl-carrier protein] in the cytosol. 3-hydroxyacyl-[acyl-carrier-protein] dehydratase (n-C18:1) (EC 4.2.1.61), no gene assigned.
- H+ + Nicotinamide adenine dinucleotide - reduced + Trans-3-cis-11-vacceoyl-[acyl-carrier protein] -> Nicotinamide adenine dinucleotide + Cis-octadec-11-enoyl-[acyl-carrier protein] (n-C18:1) in the cytosol. Enoyl-[acyl-carrier-protein] reductase (NADH) (n-C18:1) (EC 1.3.1.9), encoded by WP_005244599.1 or WP_037180448.1.
- H+ + Nicotinamide adenine dinucleotide phosphate - reduced + Trans-3-cis-11-vacceoyl-[acyl-carrier protein] -> Nicotinamide adenine dinucleotide phosphate + Cis-octadec-11-enoyl-[acyl-carrier protein] (n-C18:1) in the cytosol. Enoyl-[acyl-carrier-protein] reductase (NADPH) (n-C18:1) (EC 1.3.1.10), encoded by WP_037180448.1.
- Acyl carrier protein + ATP + Hexadecanoate (n-C16:0) -> AMP + Palmitoyl-ACP (n-C16:0ACP) + Diphosphate in the cytosol. Acyl-[acyl-carrier-protein] synthetase  (n-C16:0) (EC 6.2.1.20), encoded by WP_005248999.1.
- H2O + Palmitoyl-ACP (n-C16:0ACP) -> Acyl carrier protein + H+ + Hexadecanoate (n-C16:0) in the cytosol. Fatty-acyl-ACP hydrolase (EC 3.1.2.14), encoded by WP_005248538.1.
- Acyl carrier protein + ATP + Hexadecenoate (n-C16:1) -> AMP + Cis-hexadec-9-enoyl-[acyl-carrier protein] (n-C16:1) + Diphosphate in the cytosol. Acyl-[acyl-carrier-protein] synthetase  (n-C16:1), encoded by WP_005248999.1.
- H2O + Cis-hexadec-9-enoyl-[acyl-carrier protein] (n-C16:1) -> Acyl carrier protein + H+ + Hexadecenoate (n-C16:1) in the cytosol. Fatty-acyl-ACP hydrolase (EC 3.1.2.14), encoded by WP_005248538.1.
- Acyl carrier protein + ATP + Octadecenoate (n-C18:1) -> AMP + Cis-octadec-11-enoyl-[acyl-carrier protein] (n-C18:1) + Diphosphate in the cytosol. Acyl-[acyl-carrier-protein] synthetase  (n-C18:1), encoded by WP_005248999.1.
- Acyl carrier protein + ATP + Octadecanoate (n-C18:0) -> AMP + Octadecanoyl-ACP (n-C18:0ACP) + Diphosphate in the cytosol. Acyl-[acyl-carrier-protein] synthetase  (n-C18:0) (EC 6.2.1.20), encoded by WP_005248999.1.
- Acyl carrier protein + ATP + Dodecanoate (n-C12:0) -> AMP + Dodecanoyl-ACP (n-C12:0ACP) + Diphosphate in the cytosol. Acyl-[acyl-carrier-protein] synthetase  (n-C12:0) (EC 6.2.1.), encoded by WP_005248999.1.
- Dodecanoyl-ACP (n-C12:0ACP) + H2O -> Acyl carrier protein + Dodecanoate (n-C12:0) + H+ in the cytosol. Fatty-acyl-ACP hydrolase (EC 3.1.2.21), encoded by WP_005248538.1.
- Acyl carrier protein + ATP + Decanoate (n-C10:0) -> AMP + Decanoyl-ACP (n-C10:0ACP) + Diphosphate in the cytosol. Acyl-[acyl-carrier-protein] synthetase  (n-C10:0) (EC 6.2.1.20), encoded by WP_005248999.1.
- Acyl carrier protein + ATP + Octanoate (n-C8:0) -> AMP + Octanoyl-ACP (n-C8:0ACP) + Diphosphate in the cytosol. Acyl-[acyl-carrier-protein] synthetase  (n-C8:0) (EC 6.2.1.), encoded by WP_005248999.1.
- H+ + Nicotinamide adenine dinucleotide phosphate - reduced + Trans-3-cis-9-palmitoleoyl-[acyl-carrier protein] -> Cis-hexadec-9-enoyl-[acyl-carrier protein] (n-C16:1) + Nicotinamide adenine dinucleotide phosphate in the cytosol. Enoyl-[acyl-carrier-protein] reductase (NADPH) (n-C16:1) (EC 1.3.1.10), encoded by WP_037180448.1.
- H2O + Cis-tetradec-7-enoyl-[acyl-carrier protein] (n-C14:1) -> Acyl carrier protein + H+ + Tetradecenoate (n-C14:1) in the cytosol. Fatty-acyl-ACP hydrolase (EC 3.1.2.14), encoded by WP_005248538.1.
- H+ + Nicotinamide adenine dinucleotide phosphate - reduced + Trans-Hexadec-2-enoyl-[acyl-carrier protein] -> Nicotinamide adenine dinucleotide phosphate + Palmitoyl-ACP (n-C16:0ACP) in the cytosol. Enoyl-[acyl-carrier-protein] reductase (NADPH) (n-C16:0) (EC 1.3.1.10), encoded by WP_037180448.1.
- H+ + Nicotinamide adenine dinucleotide phosphate - reduced + Trans-Tetradec-2-enoyl-[acyl-carrier protein] -> Myristoyl-ACP (n-C14:0ACP) + Nicotinamide adenine dinucleotide phosphate in the cytosol. Enoyl-[acyl-carrier-protein] reductase (NADPH) (n-C14:0) (EC 2.3.1.86), encoded by WP_037180448.1.
- H+ + Nicotinamide adenine dinucleotide phosphate - reduced + Trans-Dodec-2-enoyl-[acyl-carrier protein] -> Dodecanoyl-ACP (n-C12:0ACP) + Nicotinamide adenine dinucleotide phosphate in the cytosol. Enoyl-[acyl-carrier-protein] reductase (NADPH) (n-C12:0) (EC 2.3.1.86), encoded by WP_037180448.1.
- H+ + Nicotinamide adenine dinucleotide phosphate - reduced + Trans-Dec-2-enoyl-[acyl-carrier protein] -> Decanoyl-ACP (n-C10:0ACP) + Nicotinamide adenine dinucleotide phosphate in the cytosol. Enoyl-[acyl-carrier-protein] reductase (NADPH) (n-C10:0) (EC 2.3.1.86), encoded by WP_037180448.1.
- Trans-Dec-2-enoyl-[acyl-carrier protein] <-> Cis-dec-3-enoyl-[acyl-carrier protein] (n-C10:1) in the cytosol. Trans-2-decenoyl-ACP isomerase, no gene assigned.
- Cis-dec-3-enoyl-[acyl-carrier protein] (n-C10:1) + H+ + Malonyl-[acyl-carrier protein] -> 3-oxo-cis-dodec-5-enoyl-[acyl-carrier protein] + Acyl carrier protein + CO2 in the cytosol. 3-oxoacyl-[acyl-carrier-protein] synthase (n-C12:1) (EC 2.3.1.41), encoded by WP_005246169.1.
- 3-oxo-cis-dodec-5-enoyl-[acyl-carrier protein] + H+ + Nicotinamide adenine dinucleotide phosphate - reduced -> (R)-3-hydroxy-cis-dodec-5-enoyl-[acyl-carrier protein] + Nicotinamide adenine dinucleotide phosphate in the cytosol. 3-oxoacyl-[acyl-carrier-protein] reductase (n-C12:1) (EC 1.1.1.100), encoded by WP_005241305.1 or WP_005245262.1 or WP_005246520.1 or WP_005248537.1 or WP_005248746.1 or WP_005252932.1 or WP_025433919.1.
- (R)-3-hydroxy-cis-dodec-5-enoyl-[acyl-carrier protein] -> H2O + Trans-3-cis-5-dodecenoyl-[acyl-carrier protein] in the cytosol. 3-hydroxyacyl-[acyl-carrier-protein] dehydratase (n-C12:1) (EC 4.2.1.61), no gene assigned.
- H+ + Nicotinamide adenine dinucleotide - reduced + Trans-3-cis-5-dodecenoyl-[acyl-carrier protein] -> Cis-dodec-5-enoyl-[acyl-carrier protein] (n-C12:1) + Nicotinamide adenine dinucleotide in the cytosol. Enoyl-[acyl-carrier-protein] reductase (NADH) (n-C12:1) (EC 1.3.1.9), encoded by WP_005244599.1 or WP_037180448.1.
- Cis-dodec-5-enoyl-[acyl-carrier protein] (n-C12:1) + H+ + Malonyl-[acyl-carrier protein] -> 3-oxo-cis-myristol-7-eoyl-[acyl-carrier protein] + Acyl carrier protein + CO2 in the cytosol. 3-oxoacyl-[acyl-carrier-protein] synthase (n-C14:1) (EC 2.3.1.41), encoded by WP_005246169.1.
- 3-oxo-cis-myristol-7-eoyl-[acyl-carrier protein] + H+ + Nicotinamide adenine dinucleotide phosphate - reduced -> (R)-3-hydroxy-cis-myristol-7-eoyl-[acyl-carrier protein] + Nicotinamide adenine dinucleotide phosphate in the cytosol. 3-oxoacyl-[acyl-carrier-protein] reductase (n-C14:1) (EC 1.1.1.100), encoded by WP_005241305.1 or WP_005245262.1 or WP_005246520.1 or WP_005248537.1 or WP_005248746.1 or WP_005252932.1 or WP_025433919.1.
- (R)-3-hydroxy-cis-myristol-7-eoyl-[acyl-carrier protein] -> H2O + Trans-3-cis-7-myristoleoyl-[acyl-carrier protein] in the cytosol. 3-hydroxyacyl-[acyl-carrier-protein] dehydratase (n-C14:1) (EC 4.2.1.61), no gene assigned.
- H+ + Nicotinamide adenine dinucleotide - reduced + Trans-3-cis-7-myristoleoyl-[acyl-carrier protein] -> Nicotinamide adenine dinucleotide + Cis-tetradec-7-enoyl-[acyl-carrier protein] (n-C14:1) in the cytosol. Enoyl-[acyl-carrier-protein] reductase (NADH) (n-C14:1) (EC 1.3.1.9), encoded by WP_005244599.1 or WP_037180448.1.
- H+ + Nicotinamide adenine dinucleotide phosphate - reduced + Trans-3-cis-7-myristoleoyl-[acyl-carrier protein] -> Nicotinamide adenine dinucleotide phosphate + Cis-tetradec-7-enoyl-[acyl-carrier protein] (n-C14:1) in the cytosol. Enoyl-[acyl-carrier-protein] reductase (NADPH) (n-C14:1) (EC 1.3.1.10), encoded by WP_037180448.1.
- H+ + Nicotinamide adenine dinucleotide phosphate - reduced + Trans-3-cis-5-dodecenoyl-[acyl-carrier protein] -> Cis-dodec-5-enoyl-[acyl-carrier protein] (n-C12:1) + Nicotinamide adenine dinucleotide phosphate in the cytosol. Enoyl-[acyl-carrier-protein] reductase (NADPH) (n-C12:1) (EC 1.3.1.10), encoded by WP_037180448.1.
- H+ + Nicotinamide adenine dinucleotide phosphate - reduced + Trans-Oct-2-enoyl-[acyl-carrier protein] -> Nicotinamide adenine dinucleotide phosphate + Octanoyl-ACP (n-C8:0ACP) in the cytosol. Enoyl-[acyl-carrier-protein] reductase (NADPH) (n-C8:0) (EC 2.3.1.86), encoded by WP_037180448.1.
- H+ + Nicotinamide adenine dinucleotide phosphate - reduced + Trans-Hex-2-enoyl-[acyl-carrier protein] -> Hexanoyl-ACP (n-C6:0ACP) + Nicotinamide adenine dinucleotide phosphate in the cytosol. Enoyl-[acyl-carrier-protein] reductase (NADPH) (n-C6:0) (EC 2.3.1.86), encoded by WP_037180448.1.
- But-2-enoyl-[acyl-carrier protein] + H+ + Nicotinamide adenine dinucleotide phosphate - reduced -> Butyryl-ACP (n-C4:0ACP) + Nicotinamide adenine dinucleotide phosphate in the cytosol. Enoyl-[acyl-carrier-protein] reductase (NADPH) (n-C4:0) (EC 2.3.1.86), encoded by WP_037180448.1.
- 2 D-Alanine + ATP <-> ADP + D-Alanyl-D-alanine + H+ + Phosphate in the cytosol. D-alanine-D-alanine ligase (reversible) (EC 6.3.2.4), encoded by WP_005240416.1.
- D-Alanyl-D-alanine + ATP + UDP-N-acetylmuramoyl-L-alanyl-D-gamma-glutamyl-meso-2,6-diaminopimelate -> ADP + H+ + Phosphate + UDP-N-acetylmuramoyl-L-alanyl-D-glutamyl-meso-2,6-diaminopimeloyl-D-alanyl-D-alanine in the cytosol. UDP-N-acetylmuramoyl-L-alanyl-D-glutamyl-meso-2,6-diaminopimeloyl-D-alanyl-D-alanine synthetase (EC 6.3.2.10), encoded by WP_025432875.1.
- Undecaprenyl phosphate + UDP-N-acetylmuramoyl-L-alanyl-D-glutamyl-meso-2,6-diaminopimeloyl-D-alanyl-D-alanine -> Undecaprenyl-diphospho-N-acetylmuramoyl-L-alanyl-D-glutamyl-meso-2,6-diaminopimeloyl-D-alanyl-D-alanine + UMP in the cytosol. Phospho-N-acetylmuramoyl-pentapeptide-transferase (meso-2,6-diaminopimelate) (EC 2.7.8.13), encoded by WP_005247625.1.
- UDP-N-acetyl-D-glucosamine + Undecaprenyl-diphospho-N-acetylmuramoyl-L-alanyl-D-glutamyl-meso-2,6-diaminopimeloyl-D-alanyl-D-alanine -> H+ + Undecaprenyl-diphospho-N-acetylmuramoyl-(N-acetylglucosamine)-L-ala-D-glu-meso-2,6-diaminopimeloyl-D-ala-D-ala + UDP in the cytosol. UDP-N-acetylglucosamine-N-acetylmuramyl-(pentapeptide)pyrophosphoryl-undecaprenol N-acetylglucosamine transferase (EC 2.4.1.227), encoded by WP_005247177.1.
- Undecaprenyl-diphospho-N-acetylmuramoyl-(N-acetylglucosamine)-L-ala-D-glu-meso-2,6-diaminopimeloyl-D-ala-D-ala [cytosol] <-> Undecaprenyl-diphospho-N-acetylmuramoyl-(N-acetylglucosamine)-L-ala-D-glu-meso-2,6-diaminopimeloyl-D-ala-D-ala [extracellular space]. PBP substrate translocator, encoded by WP_005243130.1.
- Ethanolamine -> Acetaldehyde + Ammonium in the cytosol. Ethanolamine ammonia-lyase (EC 4.3.1.7), encoded by WP_005239502.1 or (WP_005239502.1 and WP_005239503.1) or (WP_005239503.1 and WP_005252971.1).
- ATP [cytosol] + Coenzyme A [cytosol] + Decanoate (n-C10:0) [periplasm] + H+ [periplasm] -> AMP [cytosol] + Decanoyl-CoA (n-C10:0CoA) [cytosol] + H+ [cytosol] + Diphosphate [cytosol]. Fatty-acid-CoA ligase (decanoate transport via vectoral Co-A coupling), encoded by WP_005240572.1 or WP_005242767.1 or WP_005243375.1 or WP_005247696.1 or WP_005250864.1 or WP_005250931.1 or WP_005251113.1 or WP_005252937.1 or WP_025432223.1.
- Decanoyl-CoA (n-C10:0CoA) + H2O -> Coenzyme A + Decanoate (n-C10:0) + H+ in the cytosol. Fatty-acid-CoA thioesterase (decanoate) (EC 3.1.2.2), encoded by WP_005250641.1.
- ATP [cytosol] + Coenzyme A [cytosol] + Dodecanoate (n-C12:0) [periplasm] + H+ [periplasm] -> AMP [cytosol] + Dodecanoyl-CoA (n-C12:0CoA) [cytosol] + H+ [cytosol] + Diphosphate [cytosol]. Fatty-acid-CoA ligase (dodecanoate transport via vectoral Co-A coupling), encoded by WP_005240572.1 or WP_005242767.1 or WP_005243375.1 or WP_005247696.1 or WP_005250864.1 or WP_005250931.1 or WP_005251113.1 or WP_005252937.1 or WP_025432223.1.
- Dodecanoyl-CoA (n-C12:0CoA) + H2O -> Coenzyme A + Dodecanoate (n-C12:0) + H+ in the cytosol. Fatty-acid-CoA thioesterase (dodecanoate) (EC 3.1.2.2), encoded by WP_005250641.1.
- ATP [cytosol] + Coenzyme A [cytosol] + H+ [periplasm] + Tetradecanoate (n-C14:0) [periplasm] -> AMP [cytosol] + H+ [cytosol] + Diphosphate [cytosol] + Tetradecanoyl-CoA (n-C14:0CoA) [cytosol]. Fatty-acid-CoA ligase (tetradecanoate transport via vectoral Co-A coupling), encoded by WP_005240572.1 or WP_005242767.1 or WP_005243375.1 or WP_005247696.1 or WP_005250864.1 or WP_005250931.1 or WP_005251113.1 or WP_005252937.1 or WP_025432223.1.
- H2O + Tetradecanoyl-CoA (n-C14:0CoA) -> Coenzyme A + H+ + Tetradecanoate (n-C14:0) in the cytosol. Fatty-acid-CoA thioesterase (tetradecanoate) (EC 3.1.2.2), encoded by WP_005247475.1 or WP_005250641.1 or WP_005251384.1.
- ATP [cytosol] + Coenzyme A [cytosol] + H+ [periplasm] + Tetradecenoate (n-C14:1) [periplasm] -> AMP [cytosol] + H+ [cytosol] + Diphosphate [cytosol] + Tetradecenoyl-CoA (n-C14:1CoA) [cytosol]. Fatty-acid-CoA ligase (tetradecenoate transport via vectoral Co-A coupling), encoded by WP_005242767.1 or WP_005243375.1 or WP_005247696.1 or WP_005250864.1 or WP_005251113.1 or WP_005252937.1 or WP_025432223.1.
- H2O + Tetradecenoyl-CoA (n-C14:1CoA) -> Coenzyme A + H+ + Tetradecenoate (n-C14:1) in the cytosol. Fatty-acid-CoA thioesterase (tetradecenoate), encoded by WP_005250641.1.
- ATP [cytosol] + Coenzyme A [cytosol] + H+ [periplasm] + Hexadecanoate (n-C16:0) [periplasm] -> AMP [cytosol] + H+ [cytosol] + Palmitoyl-CoA (n-C16:0CoA) [cytosol] + Diphosphate [cytosol]. Fatty-acid-CoA ligase (hexadecanoate transport via vectoral Co-A coupling), encoded by WP_005240572.1 or WP_005242767.1 or WP_005243375.1 or WP_005247696.1 or WP_005250864.1 or WP_005250931.1 or WP_005251113.1 or WP_005252937.1 or WP_025432223.1.
- H2O + Palmitoyl-CoA (n-C16:0CoA) -> Coenzyme A + H+ + Hexadecanoate (n-C16:0) in the cytosol. Fatty-acid-CoA thioesterase (hexadecanoate) (EC 3.1.2.2, 3.1.2.22), encoded by WP_005247475.1 or WP_005250641.1 or WP_005251384.1.
- ATP [cytosol] + Coenzyme A [cytosol] + H+ [periplasm] + Hexadecenoate (n-C16:1) [periplasm] -> AMP [cytosol] + H+ [cytosol] + Hexadecenoyl-CoA (n-C16:1CoA) [cytosol] + Diphosphate [cytosol]. Fatty-acid-CoA ligase (hexadecenoate transport via vectoral Co-A coupling), encoded by WP_005242767.1 or WP_005243375.1 or WP_005247696.1 or WP_005250864.1 or WP_005251113.1 or WP_005252937.1 or WP_025432223.1.
- H2O + Hexadecenoyl-CoA (n-C16:1CoA) -> Coenzyme A + H+ + Hexadecenoate (n-C16:1) in the cytosol. Fatty-acid-CoA thioesterase (hexadecenoate), encoded by WP_005250641.1 or WP_005251384.1.
- ATP [cytosol] + Coenzyme A [cytosol] + H+ [periplasm] + Octadecanoate (n-C18:0) [periplasm] -> AMP [cytosol] + H+ [cytosol] + Diphosphate [cytosol] + Stearoyl-CoA (n-C18:0CoA) [cytosol]. Fatty-acid-CoA ligase (octadecanoate transport via vectoral Co-A coupling), encoded by WP_005242767.1 or WP_005243375.1 or WP_005247696.1 or WP_005250864.1 or WP_005251113.1 or WP_005252937.1 or WP_025432223.1.
- H2O + Stearoyl-CoA (n-C18:0CoA) -> Coenzyme A + H+ + Octadecanoate (n-C18:0) in the cytosol. Fatty-acid-CoA thioesterase (octadecanoate) (EC 3.1.2.2), encoded by WP_005247475.1 or WP_005250641.1.
- ATP [cytosol] + Coenzyme A [cytosol] + H+ [periplasm] + Octadecenoate (n-C18:1) [periplasm] -> AMP [cytosol] + H+ [cytosol] + Octadecenoyl-CoA (n-C18:1CoA) [cytosol] + Diphosphate [cytosol]. Fatty-acid-CoA ligase (octadecenoate transport via vectoral Co-A coupling), encoded by WP_005242767.1 or WP_005243375.1 or WP_005247696.1 or WP_005250864.1 or WP_005251113.1 or WP_005252937.1 or WP_025432223.1.
- H2O + Octadecenoyl-CoA (n-C18:1CoA) -> Coenzyme A + H+ + Octadecenoate (n-C18:1) in the cytosol. Fatty-acid-CoA thioesterase (octadecenoate), encoded by WP_005250641.1.
- ATP [cytosol] + Coenzyme A [cytosol] + H+ [periplasm] + Hexanoate (n-C6:0) [periplasm] -> AMP [cytosol] + H+ [cytosol] + Hexanoyl-CoA (n-C6:0CoA) [cytosol] + Diphosphate [cytosol]. Fatty-acid-CoA ligase (hexanoate transport via vectoral Co-A coupling), encoded by WP_005240572.1 or WP_005242767.1 or WP_005243375.1 or WP_005247696.1 or WP_005250864.1 or WP_005250931.1 or WP_005251113.1 or WP_005252937.1 or WP_025432223.1.
- H2O + Hexanoyl-CoA (n-C6:0CoA) -> Coenzyme A + H+ + Hexanoate (n-C6:0) in the cytosol. Fatty-acid-CoA thioesterase (hexanoate), encoded by WP_005250641.1.
- ATP [cytosol] + Coenzyme A [cytosol] + H+ [periplasm] + Octanoate (n-C8:0) [periplasm] -> AMP [cytosol] + H+ [cytosol] + Octanoyl-CoA (n-C8:0CoA) [cytosol] + Diphosphate [cytosol]. Fatty-acid-CoA ligase (octanoate transport via vectoral Co-A coupling), encoded by WP_005240572.1 or WP_005242767.1 or WP_005243375.1 or WP_005247696.1 or WP_005250864.1 or WP_005250931.1 or WP_005251113.1 or WP_005252937.1 or WP_025432223.1.
- H2O + Octanoyl-CoA (n-C8:0CoA) -> Coenzyme A + H+ + Octanoate (n-C8:0) in the cytosol. Fatty-acid-CoA thioesterase (octanoate), encoded by WP_005250641.1.
- Acetyl-CoA + D-Glucosamine 1-phosphate -> N-Acetyl-D-glucosamine 1-phosphate + Coenzyme A + H+ in the cytosol. Glucosamine-1-phosphate N-acetyltransferase (EC 2.3.1.157, 2.3.1.4), encoded by WP_025432130.1.
- N-Acetyl-D-glucosamine 1-phosphate + H+ + UTP -> Diphosphate + UDP-N-acetyl-D-glucosamine in the cytosol. UDP-N-acetylglucosamine diphosphorylase (EC 2.7.7.23), encoded by WP_025432130.1.
- UDP-N-acetyl-D-glucosamine <-> UDP-N-acetyl-D-mannosamine in the cytosol. UDP-N-acetylglucosamine 2-epimerase (EC 5.1.3.14), no gene assigned.
- Phosphoenolpyruvate + UDP-N-acetyl-D-glucosamine -> Phosphate + UDP-N-acetyl-3-O-(1-carboxyvinyl)-D-glucosamine in the cytosol. UDP-N-acetylglucosamine 1-carboxyvinyltransferase (EC 2.5.1.7), encoded by WP_005252964.1.
- H+ + Nicotinamide adenine dinucleotide phosphate - reduced + UDP-N-acetyl-3-O-(1-carboxyvinyl)-D-glucosamine -> Nicotinamide adenine dinucleotide phosphate + UDP-N-acetylmuramate in the cytosol. UDP-N-acetylenolpyruvoylglucosamine reductase (EC 1.3.1.98), encoded by WP_005251913.1.
- L-Alanine + ATP + UDP-N-acetylmuramate -> ADP + H+ + Phosphate + UDP-N-acetylmuramoyl-L-alanine in the cytosol. UDP-N-acetylmuramoyl-L-alanine synthetase (EC 6.3.2.8), encoded by WP_063624754.1.
- ATP + D-Glutamate + UDP-N-acetylmuramoyl-L-alanine -> ADP + H+ + Phosphate + UDP-N-acetylmuramoyl-L-alanyl-D-glutamate in the cytosol. UDP-N-acetylmuramoyl-L-alanyl-D-glutamate synthetase (EC 6.3.2.9), encoded by WP_025432874.1.
- Meso-2,6-Diaminoheptanedioate + ATP + UDP-N-acetylmuramoyl-L-alanyl-D-glutamate -> ADP + H+ + Phosphate + UDP-N-acetylmuramoyl-L-alanyl-D-gamma-glutamyl-meso-2,6-diaminopimelate in the cytosol. UDP-N-acetylmuramoyl-L-alanyl-D-glutamyl-meso-2,6-diaminopimelate synthetase (EC 6.3.2.13), encoded by WP_005248635.1 or WP_025432876.1.
- CTP + D-Glucose 1-phosphate + H+ <-> Diphosphate + CDP-glucose in the cytosol. Alpha-D-glucose cytidylyltransferase (EC 2.7.7.33), encoded by WP_005238822.1.
- CDP-glucose -> H2O + CDP-4-dehydro-6-deoxy-D-glucose in the cytosol. CDP glucose 4 6 dehydratase (EC 4.2.1.45), no gene assigned.
- H+ + Nicotinamide adenine dinucleotide - reduced + CDP-4-dehydro-6-deoxy-D-glucose -> H2O + Nicotinamide adenine dinucleotide + CDP-4-dehydro-3-6-dideoxy-D-glucose in the cytosol. CDP 4 dehydro 6 deoxyglucose reductase, no gene assigned.
- H+ + Nicotinamide adenine dinucleotide - reduced + CDP-4-dehydro-3-6-dideoxy-D-glucose -> Nicotinamide adenine dinucleotide + CDP-abequose in the cytosol. CDP abequose synthase, no gene assigned.
- DTTP + D-Glucose 1-phosphate + H+ -> DTDPglucose + Diphosphate in the cytosol. Glucose-1-phosphate thymidylyltransferase (EC 2.7.7.24), encoded by WP_005238822.1 or WP_005248802.1.
- DTDPglucose -> DTDP-4-dehydro-6-deoxy-D-glucose + H2O in the cytosol. DTDPglucose 4,6-dehydratase (EC 4.2.1.46), encoded by WP_005238766.1 or WP_011596606.1 or WP_025431665.1.
- DTDP-4-dehydro-6-deoxy-D-glucose -> DTDP-4-dehydro-6-deoxy-L-mannose in the cytosol. DTDP-4-dehydrorhamnose 3,5-epimerase (EC 5.1.3.13), encoded by WP_025431664.1 or WP_080578155.1.
- DTDP-4-dehydro-6-deoxy-L-mannose + H+ + Nicotinamide adenine dinucleotide phosphate - reduced -> DTDP-L-rhamnose + Nicotinamide adenine dinucleotide phosphate in the cytosol. DTDP-4-dehydrorhamnose reductase (EC 1.1.1.133), encoded by WP_025432282.1.
- D-Glucose 1-phosphate + H+ + UTP -> Diphosphate + UDPglucose in the cytosol. UTP-glucose-1-phosphate uridylyltransferase (irreversible) (EC 2.7.7.64, 2.7.7.9), encoded by WP_005238685.1.
- H2O + 2 Nicotinamide adenine dinucleotide + UDPglucose -> 3 H+ + 2 Nicotinamide adenine dinucleotide - reduced + UDP-D-glucuronate in the cytosol. UDPglucose 6-dehydrogenase (EC 1.1.1.22), encoded by WP_005238244.1.
- D-Fructose 6-phosphate + L-Glutamine -> D-Glucosamine 6-phosphate + L-Glutamate in the cytosol. Glutamine-fructose-6-phosphate transaminase (EC 2.6.1.16), encoded by WP_005239742.1 or WP_005250834.1.
- D-Glucosamine 1-phosphate <-> D-Glucosamine 6-phosphate in the cytosol. Phosphoglucosamine mutase (EC 5.4.2.10), no gene assigned.
- D-Glutamate <-> L-Glutamate in the cytosol. Glutamate racemase (EC 5.1.1.3), encoded by WP_005239426.1.
- H2O + 1D-myo-Inositol 1-phosphate -> Myo-Inositol + Phosphate in the cytosol. Myo-inositol 1-phosphatase (EC 3.1.3.25), encoded by WP_005247508.1 or WP_005249633.1 or WP_037179155.1.
- Acetyl-CoA + Undecaprenyl diphosphate galactose-rhamnose-mannose-abequose -> Coenzyme A + Undecaprenyl diphosphate galactose-rhamnose-mannose-abequose-acetyl in the cytosol. O-antigen Acetyl-Transferase, no gene assigned.
- H2O + Undecaprenyl diphosphate -> H+ + Phosphate + Undecaprenyl phosphate in the cytosol. Undecaprenyl-diphosphatase, encoded by WP_005242980.1 or WP_005243071.1.
- Undecaprenyl phosphate + Uridine 5''-diphospho-{beta}-4-deoxy-4-amino-L-arabinose -> Undecaprenyl phosphate-4-amino-4-deoxy-L-arabinose + UDP in the cytosol. Undecaprenyl phosphate 4-amino-4-deoxy L-arabinose synthase, encoded by WP_005248591.1.
- GDP-D-mannose + H2O -> GMP + 2 H+ + D-Mannose 1-phosphate in the cytosol. GDP-mannose phyrophosphatase (EC 3.6.1.-, 3.6.1.21), no gene assigned.
- GDP + H+ + D-Mannose 1-phosphate -> GDP-D-mannose + Phosphate in the cytosol. Mannose-1-phosphate guanylyltransferase (GDP) (EC 2.7.7.22), encoded by WP_005240024.1 or WP_005241352.1.

Genes: WP_005241305.1, WP_005245262.1, WP_005246520.1, WP_005248537.1, WP_005248746.1, WP_005252932.1, WP_025433919.1, WP_005246169.1, WP_005248999.1, WP_005240416.1, WP_005244599.1, WP_037180448.1, WP_005239502.1, WP_005239503.1, WP_005252971.1, WP_005248538.1, WP_005250641.1, WP_005247475.1, WP_005251384.1, WP_005240572.1, WP_005242767.1, WP_005243375.1, WP_005247696.1, WP_005250864.1, WP_005250931.1, WP_005251113.1, WP_005252937.1, WP_025432223.1, WP_025432130.1, WP_005238822.1, WP_005248802.1, WP_005238685.1, WP_005239742.1, WP_005250834.1, WP_005239426.1, WP_005240024.1, WP_005241352.1, WP_005247508.1, WP_005249633.1, WP_037179155.1, WP_005247625.1, WP_025431664.1, WP_080578155.1, WP_025432282.1, WP_005238766.1, WP_011596606.1, WP_025431665.1, WP_005248635.1, WP_025432876.1, WP_005243130.1, WP_005252964.1, WP_005247177.1, WP_025432874.1, WP_063624754.1, WP_005251913.1, WP_005242980.1, WP_005243071.1, WP_005238244.1, WP_025432875.1, WP_005248591.1